One subsystem of ChargeInt (egreen18/LrGG_GEM), a genome-scale metabolic model of an organism or community that the file does not name: 3 reactions and 3 genes.
The model file names no subsystems; reactions are grouped by the subsystem or pathway that their identifiers have in BiGG, VMH, KEGG or MetaCyc, so a group may be only a fragment of its pathway.

- ATP + Pyruvate + Bicarbonate → ADP + Phosphate + H+ + Oxaloacetate in the cytosol. Pyruvate carboxylase (EC 6.4.1.1), encoded by lcl_NC_013198_1_prot_WP_005685631_1_1291 or lcl_NC_013198_1_prot_WP_005686032_1_1868. RHEA: 20844;20845;20846;20847
BioCyc: META:PYRUVATE-CARBOXYLASE-RXN
MetaNetX (MNX) Equation: MNXR4112
KEGG Reaction: R00344
- NAD+ + Dihydrolipoamide → H+ + NADH + Lipoamide in the cytosol. Pyruvate dehydrogenase (dihydrolipoamide dehydrogenase) reversible (EC 1.8.1.4), encoded by lcl_NC_013198_1_prot_WP_014569609_1_1285. RHEA: 33059;33060;33061;33062
MetaNetX (MNX) Equation: MNXR55548
KEGG Reaction: R01698
- H+ + 2-Oxoglutarate + Lipoamide ⇌ CO2 + S Succinyldihydrolipoamide in the cytosol. Oxoglutarate dehydrogenase (lipoamide) (EC 1.2.4.2), no gene assigned. MetaNetX (MNX) Equation: MNXR68326

Genes: lcl_NC_013198_1_prot_WP_005685631_1_1291, lcl_NC_013198_1_prot_WP_005686032_1_1868, lcl_NC_013198_1_prot_WP_014569609_1_1285

Subsystem: TCA cycle